Reactions with no subsystem in Streptococcus pyogenes serotype M3 (strain ATCC BAA-595 / MGAS315) (part 3 of 4)
Subsystem of Path2Models BMID000000141149, a genome-scale metabolic model of Streptococcus pyogenes serotype M3 (strain ATCC BAA-595 / MGAS315). It holds 499 reactions and 255 genes.

263. Dihydrolipoamide:NAD+ oxidoreductase (MNXR55548_i), EC 1.8.1.4
   H(+) + NADH(2-) + lipoamide <-> (R)-dihydrolipoamide + NAD(+)  (intracellular)
   Genes: MetaCyc_GJDL_725_MONOMER
   KEGG R01698

264. MNXR61938_i, EC 6.5.1.2
   DNA + NAD(+) + (deoxynucleotides)(m) <-> AMP + beta-nicotinamide D-ribonucleotide + (deoxynucleotides)(m)  (intracellular)
   Genes: MetaCyc_GJDL_548_MONOMER

265. NADH:hydrogen-peroxide oxidoreductase (MNXR5868_i), EC 1.11.1.1, 1.11.1.2, 1.11.1.5, 1.11.1.6, 1.11.1.7
   2 H2O + NAD(+) <-> H(+) + NADH(2-) + hydrogen peroxide  (intracellular)
   Genes: MetaCyc_GJDL_1539_MONOMER
   KEGG R00090

266. MNXR22348_i
   NADH(2-) + H2O <-> (6S)-6beta-hydroxy-1,4,5,6-tetrahydronicotinamide adenine dinucleotide  (intracellular)

267. MNXR22349_i
   NADH(2-) + H2O <-> (6R)-6beta-hydroxy-1,4,5,6-tetrahydronicotinamide adenine dinucleotide  (intracellular)

268. 2-oxo-acid carboxy-lyase (aldehyde-forming) (MNXR14641_i), EC 4.1.1.1
   H(+) + a 2-oxocarboxylate <-> CO(2) + aldehyde  (intracellular)
   Genes: MetaCyc_GJDL_892_MONOMER
   KEGG R00636

269. MNXR37387_i, EC 1.1.2.8
   a primary alcohol + 2 an oxidized cytochrome c550 <-> aldehyde + 2 a reduced cytochrome c550  (intracellular)
   Genes: MetaCyc_GJDL_70_MONOMER or MetaCyc_GJDL_71_MONOMER

270. alcohol:azurin oxidoreductase (MNXR37389_i), EC 1.1.9.1
   a primary alcohol + an oxidized azurin <-> aldehyde + a reduced azurin  (intracellular)
   Genes: MetaCyc_GJDL_70_MONOMER or MetaCyc_GJDL_71_MONOMER
   KEGG R09480

271. MNXR37386_i, EC 1.1.2.7
   2 an oxidized cytochrome cL + a primary alcohol <-> 2 a reduced cytochrome cL + aldehyde  (intracellular)
   Genes: MetaCyc_GJDL_70_MONOMER or MetaCyc_GJDL_71_MONOMER

272. MNXR22886_i, EC 4.1.1.72
   H(+) + 3-methyl-2-oxobutanoate <-> CO(2) + isobutyraldehyde  (intracellular)

273. MNXR63219_i
   H(+) + a 2(R)-hydroperoxy fatty acid <-> CO(2) + H2O + fatty aldehyde  (intracellular)

274. GTP 7,8-8,9-dihydrolase (MNXR2834_i), EC 3.5.4.16
   H2O + GTP <-> H(+) + formate + 7,8-dihydroneopterin 3'-triphosphate(4-)  (intracellular)
   Genes: MetaCyc_GJDL_820_MONOMER
   KEGG R00424

275. MNXR22734_i, EC 6.3.4.3
   ADP + an N10-formyl-tetrahydrofolate + phosphate <-> a tetrahydrofolate-glutamate + ATP + formate  (intracellular)
   Genes: MetaCyc_GJDL_914_MONOMER or MetaCyc_GJDL_1860_MONOMER

276. glycinamide ribonucleotide transformylase (MNXR2552_i), EC 2.1.2.-
   H(+) + N(2)-formyl-N(1)-(5-phospho-D-ribosyl)glycinamide(2-) + ADP + phosphate <-> ATP + formate + N(1)-(5-phospho-D-ribosyl)glycinamide(1-)  (intracellular)
   KEGG R06974

277. Formyl-L-methionyl peptide amidohydrolase (MNXR7342_i), EC 3.5.1.88
   H2O + formyl-L-methionyl peptide <-> H(+) + formate + methionyl peptide  (intracellular)
   Genes: MetaCyc_GJDL_648_MONOMER or MetaCyc_GJDL_1766_MONOMER
   KEGG R05635

278. MNXR63351_i
   2 H(+) + H2O + dioxygen + 4-Imidazolone-5-propanoate <-> NH4(+) + formate + 4-oxoglutaramate  (intracellular)

279. MNXR22864_i
   H2O + formyl-isoglutamine <-> formate + L-isoglutamine  (intracellular)

280. MNXR57681_i, EC 3.5.1.-, 3.5.1.19
   pyrazinecarboxamide + H2O <-> pyrazine-2-carboxylate + NH4(+)  (intracellular)
   Genes: MetaCyc_GJDL_1618_MONOMER

281. MNXR24226_i
   H(+) + NH4(+) <-> NH4(+)  (intracellular)

282. MNXR37108_i, EC 6.3.2.17
   a tetrahydrofolate-glutamate + ATP + L-glutamate <-> a tetrahydrofolate-glutamate + ADP + phosphate  (intracellular)
   Genes: MetaCyc_GJDL_605_MONOMER

283. MNXR61984_i, EC 2.3.3.10
   H2O + acetyl-CoA(4-) + acetoacetyl-CoA <-> H(+) + CoA + (3S)-3-hydroxy-3-methylglutaryl-CoA(5-)  (intracellular)
   Genes: MetaCyc_GJDL_658_MONOMER

284. MNXR22800_i
   2 a biotinylated [BCCP monomer] <-> a biotinylated [BCCP dimer]  (intracellular)

285. MNXR61525_i, EC 2.4.1.129
   undecaprenyldiphosphonato-N-acetyl-(N-acetylglucosaminyl)muramoyl-L-alanyl-gamma-D-glutamyl-L-lysyl-D-alanyl-D-alanine + peptidoglycan <-> peptidoglycan + Undecaprenyl diphosphate  (intracellular)
   Genes: MetaCyc_GJDL_1841_MONOMER

286. MNXR61806_i, EC 3.4.24.32, 3.5.1.28
   H2O + peptidoglycan <-> N-acetylmuramate + a peptide  (intracellular)
   Genes: MetaCyc_GJDL_481_MONOMER or MetaCyc_GJDL_1609_MONOMER

287. MNXR61739_i, EC 3.4.11.1, 3.4.11.14, 3.4.11.16, 3.4.11.9, 3.4.16.5, 3.4.17.1, 3.4.17.18, 3.4.17.19
   H2O + a peptide <-> an L-amino acid + a peptide  (intracellular)
   Genes: MetaCyc_GJDL_1465_MONOMER

288. MNXR61741_i, EC 3.4.11.-, 3.4.11.13, 3.4.11.22, 3.4.11.23
   H2O + protein polypeptide chain <-> an L-amino acid + a peptide  (intracellular)
   Genes: MetaCyc_GJDL_1465_MONOMER

289. MNXR36924_i, EC 3.4.13.21
   an L-amino acid + L-aspartate(1-) <-> a dipetide with aspartate at N-terminal + H2O  (intracellular)
   Genes: MetaCyc_GJDL_521_MONOMER or MetaCyc_GJDL_812_MONOMER or MetaCyc_GJDL_1846_MONOMER

290. MNXR36926_i, EC 3.4.13.9
   L-proline + an L-amino acid <-> a dipeptide with proline at carboxy terminal + H2O  (intracellular)
   Genes: MetaCyc_GJDL_417_MONOMER or MetaCyc_GJDL_1651_MONOMER

291. MNXR61746_i, EC 3.4.11.4
   H2O + tripeptide <-> an L-amino acid + dipeptide  (intracellular)
   Genes: MetaCyc_GJDL_591_MONOMER

292. MNXR61754_i, EC 3.4.14.11
   H2O + protein polypeptide chain <-> a peptide + dipeptide  (intracellular)
   Genes: MetaCyc_GJDL_1678_MONOMER

293. MNXR61742_i, EC 3.4.11.15, 3.4.11.20, 3.4.11.21, 3.4.11.3, 3.4.11.6, 3.4.18.1, 3.4.21.-, 3.4.21.1, 3.4.21.10, 3.4.21.100, 3.4.21.102, 3.4.21.103, 3.4.21.106, 3.4.21.107, 3.4.21.108, 3.4.21.109, 3.4.21.112, 3.4.21.117, 3.4.21.118, 3.4.21.12, 3.4.21.19, 3.4.21.2, 3.4.21.20, 3.4.21.25, 3.4.21.26, 3.4.21.3, 3.4.21.34, 3.4.21.35, 3.4.21.36, 3.4.21.37, 3.4.21.39, 3.4.21.4, 3.4.21.48, 3.4.21.49, 3.4.21.50, 3.4.21.53, 3.4.21.57, 3.4.21.59, 3.4.21.61, 3.4.21.62, 3.4.21.63, 3.4.21.64, 3.4.21.65, 3.4.21.66, 3.4.21.67, 3.4.21.70, 3.4.21.71, 3.4.21.76, 3.4.21.78, 3.4.21.79, 3.4.21.80, 3.4.21.81, 3.4.21.82, 3.4.21.90, 3.4.21.91, 3.4.21.92, 3.4.21.93, 3.4.21.94, 3.4.21.96, 3.4.21.97, 3.4.21.99, 3.4.22.1, 3.4.22.10, 3.4.22.15, 3.4.22.16, 3.4.22.2, 3.4.22.25, 3.4.22.27, 3.4.22.3, 3.4.22.30, 3.4.22.31, 3.4.22.32, 3.4.22.33, 3.4.22.34, 3.4.22.35, 3.4.22.37, 3.4.22.38, 3.4.22.39, 3.4.22.41, 3.4.22.42, 3.4.22.43, 3.4.22.44, 3.4.22.46, 3.4.22.47, 3.4.22.48, 3.4.22.50, 3.4.22.51, 3.4.22.52, 3.4.22.6, 3.4.22.67, 3.4.22.7, 3.4.22.8, 3.4.23.1, 3.4.23.12, 3.4.23.16, 3.4.23.18, 3.4.23.19, 3.4.23.2, 3.4.23.20, 3.4.23.21, 3.4.23.22, 3.4.23.23, 3.4.23.24, 3.4.23.25, 3.4.23.26, 3.4.23.28, 3.4.23.29, 3.4.23.3, 3.4.23.30, 3.4.23.31, 3.4.23.32, 3.4.23.34, 3.4.23.40, 3.4.23.41, 3.4.23.42, 3.4.23.44, 3.4.23.47, 3.4.23.49, 3.4.23.5, 3.4.24.1, 3.4.24.11, 3.4.24.12, 3.4.24.15, 3.4.24.17, 3.4.24.18, 3.4.24.20, 3.4.24.21, 3.4.24.22, 3.4.24.23, 3.4.24.24, 3.4.24.25, 3.4.24.26, 3.4.24.27, 3.4.24.28, 3.4.24.29, 3.4.24.30, 3.4.24.31, 3.4.24.33, 3.4.24.34, 3.4.24.35, 3.4.24.36, 3.4.24.37, 3.4.24.38, 3.4.24.39, 3.4.24.40, 3.4.24.41, 3.4.24.42, 3.4.24.43, 3.4.24.44, 3.4.24.45, 3.4.24.46, 3.4.24.47, 3.4.24.48, 3.4.24.49, 3.4.24.50, 3.4.24.51, 3.4.24.52, 3.4.24.53, 3.4.24.54, 3.4.24.6, 3.4.24.60, 3.4.24.61, 3.4.24.62, 3.4.24.63, 3.4.24.65, 3.4.24.66, 3.4.24.67, 3.4.24.69, 3.4.24.72, 3.4.24.73, 3.4.24.74, 3.4.24.78, 3.4.24.81, 3.4.24.83, 3.4.24.85, 3.4.25.1, 5.3.4.1
   protein polypeptide chain <-> a peptide  (intracellular)
   Genes: MetaCyc_GJDL_473_MONOMER or MetaCyc_GJDL_474_MONOMER or MetaCyc_GJDL_1951_MONOMER or MetaCyc_GJDL_343_MONOMER or MetaCyc_GJDL_1868_MONOMER

294. MNXR61807_i, EC 3.4.24.-, 3.4.24.55, 3.4.24.76, 3.4.24.77
   H2O + protein polypeptide chain <-> a peptide  (intracellular)
   Genes: MetaCyc_GJDL_473_MONOMER or MetaCyc_GJDL_474_MONOMER

295. MNXR61783_i, EC 3.4.21.83, 3.4.24.16, 3.4.24.70
   oligopeptide <-> a peptide  (intracellular)
   Genes: MetaCyc_GJDL_473_MONOMER or MetaCyc_GJDL_474_MONOMER or MetaCyc_GJDL_1124_MONOMER

296. MNXR61748_i, EC 3.4.11.7
   a peptide + L-glutamate <-> a L-glutamyl peptide + H2O  (intracellular)
   Genes: MetaCyc_GJDL_139_MONOMER

297. MNXR61786_i, EC 3.4.21.89
   H2O + a peptide with a leader sequence <-> a leader sequence + a peptide  (intracellular)
   Genes: MetaCyc_GJDL_972_MONOMER or MetaCyc_GJDL_1667_MONOMER

298. MNXR61744_i, EC 3.4.11.18
   H2O + a protein with N-terminal methionine <-> L-methionine zwitterion + a peptide  (intracellular)
   Genes: MetaCyc_GJDL_1091_MONOMER

299. MNXR63596_i, EC 1.8.4.11
   thioredoxin + a protein-L-methionine-(S)-S-oxide <-> thioredoxin disulfide + H2O + L-methionine zwitterion  (intracellular)
   Genes: MetaCyc_GJDL_1329_MONOMER or MetaCyc_GJDL_385_MONOMER or MetaCyc_GJDL_800_MONOMER

300. MNXR49917_i, EC 1.97.1.4
   S-adenosyl-L-methionine + a reduced flavodoxin + a [formate C acetyltransferase]-glycine <-> a [formate C acetyltransferase]-glycin -2-yl radical + a flavodoxin semiquinone + 5'-deoxyadenosine + L-methionine zwitterion  (intracellular)
   Genes: MetaCyc_GJDL_333_MONOMER or MetaCyc_GJDL_1838_MONOMER

301. S-adenosyl-L-methionine:fluoride adenosyltransferase (MNXR8095_i), EC 2.5.1.63
   5'-deoxy-5'-fluoroadenosine + L-methionine zwitterion <-> S-adenosyl-L-methionine + fluoride  (intracellular)
   KEGG R09637

302. MNXR49698_i, EC 2.1.1.-
   S-adenosyl-L-homocysteine + a methylated methyl acceptor <-> S-adenosyl-L-methionine + a demethylated methyl acceptor  (intracellular)

303. MNXR57387_i, EC 2.1.1.172
   H(+) + N2-methylguanine1207 in 16S rRNA + S-adenosyl-L-homocysteine <-> guanine1207 in 16S rRNA + S-adenosyl-L-methionine  (intracellular)
   Genes: MetaCyc_GJDL_931_MONOMER

304. MNXR24277_i
   S-adenosyl-L-homocysteine + a methylated ribosomal protein L11 <-> S-adenosyl-L-methionine + a non-methylated ribosomal protein L11  (intracellular)
   Genes: MetaCyc_GJDL_1792_MONOMER

305. S-adenosyl-L-methionine:tRNA 5-methylaminomethyl-2-thiouridine methyltransferase (MNXR59168_i), EC 2.1.1.61
   H(+) + S-adenosyl-L-homocysteine + tRNA containing 5-methylaminomethyl-2-thiouridylate <-> S-adenosyl-L-methionine + a tRNA containing 5-aminomethyl-2-thiouridine  (intracellular)
   Genes: MetaCyc_GJDL_1924_MONOMER
   KEGG R00601

306. MNXR57541_i, EC 2.1.1.221
   H(+) + S-adenosyl-L-homocysteine + N1-methylguanine9 in tRNA <-> guanine9 in tRNA + S-adenosyl-L-methionine  (intracellular)
   Genes: MetaCyc_GJDL_632_MONOMER

307. MNXR57540_i, EC 2.1.1.228
   H(+) + S-adenosyl-L-homocysteine + N1-methylguanine37 in tRNA <-> guanine37 in tRNA + S-adenosyl-L-methionine  (intracellular)
   Genes: MetaCyc_GJDL_632_MONOMER

308. MNXR64198_i
   thioredoxin <-> thioredoxin disulfide + 2 e(-)  (intracellular)

309. 2'-Deoxyribonucleoside triphosphate:oxydized-thioredoxin 2'-oxidoreductase (MNXR7456_i), EC 1.17.4.2
   thioredoxin + ribonucleoside triphosphate <-> thioredoxin disulfide + H2O + 2'-deoxyribonucleoside triphosphate  (intracellular)
   Genes: MetaCyc_GJDL_1878_MONOMER
   KEGG R04315

310. Deoxynucleoside triphosphate:DNA deoxynucleotidyltransferase (MNXR59141_i), EC 2.7.7.31, 2.7.7.49, 2.7.7.7
   2'-deoxyribonucleoside triphosphate + DNA <-> diphosphate(3-) + DNA  (intracellular)
   Genes: MetaCyc_GJDL_195_MONOMER or MetaCyc_GJDL_515_MONOMER or MetaCyc_GJDL_1134_MONOMER or MetaCyc_GJDL_1683_MONOMER or MetaCyc_GJDL_2_MONOMER or MetaCyc_GJDL_346_MONOMER or MetaCyc_GJDL_975_MONOMER or MetaCyc_GJDL_1100_MONOMER or MetaCyc_GJDL_1670_MONOMER or MetaCyc_GJDL_1769_MONOMER
   KEGG R00379

311. MNXR36914_i, EC 3.2.2.23
   DNA + 2,6-diamino-5-formamido-4-hydroxypyrimidine <-> a DNA containing ring-opened 7-methylguanine + H2O  (intracellular)
   Genes: MetaCyc_GJDL_403_MONOMER

312. MNXR36856_i, EC 3.1.21.3
   ATP + DNA <-> ADP + a double stranded DNA with 5'-terminal phosphate + phosphate  (intracellular)
   Genes: MetaCyc_GJDL_1724_MONOMER or MetaCyc_GJDL_1725_MONOMER

313. MNXR61655_i, EC 3.1.26.4
   H2O + a RNA-DNA hybrid <-> DNA + a nucleoside monophosphate  (intracellular)
   Genes: MetaCyc_GJDL_879_MONOMER or MetaCyc_GJDL_1666_MONOMER

314. MNXR38001_i, EC 3.1.13.5
   a tRNA precursor with a 5' extension and a short 3' extension <-> a tRNA precursor with a 5' extension + a nucleoside monophosphate  (intracellular)

315. MNXR24308_i, EC 3.1.26.5
   a tRNA precursor with a 5' extension <-> a single-stranded RNA + an uncharged tRNA  (intracellular)
   Genes: MetaCyc_GJDL_225_MONOMER

316. MNXR19665_i, EC 3.1.26.5
   a tRNA precursor with a 5' extension and a short 3' extension <-> a single-stranded RNA + a tRNA precursor with a short 3' extension  (intracellular)
   Genes: MetaCyc_GJDL_225_MONOMER

317. MNXR19663_i, EC 3.1.26.3
   RNase III mRNA processing substrate <-> RNase III processing product mRNA + 2 a single-stranded RNA  (intracellular)
   Genes: MetaCyc_GJDL_431_MONOMER

318. MNXR38002_i, EC 3.1.13.5
   a tRNA precursor with a short 3' extension <-> an uncharged tRNA + a nucleoside monophosphate  (intracellular)

319. MNXR38000_i, EC 2.7.7.56
   ribonucleoside diphosphate + an uncharged tRNA <-> a tRNA precursor with a short 3' extension + phosphate  (intracellular)

320. MNXR37944_i, EC 3.1.13.1
   a tRNA precursor with a 5' extension and a long 3' trailer <-> a tRNA precursor with a 5' extension + a nucleoside monophosphate  (intracellular)
   Genes: MetaCyc_GJDL_408_MONOMER

321. MNXR37999_i, EC 2.7.7.56
   ribonucleoside diphosphate + a tRNA precursor with a 5' extension <-> a tRNA precursor with a 5' extension and a short 3' extension + phosphate  (intracellular)

322. MNXR24313_i, EC 3.1.26.12
   a polycistronic tRNA precursor <-> a tRNA precursor with a 5' extension and a short 3' extension + a polycistronic tRNA precursor  (intracellular)

323. MNXR37998_i, EC 3.1.13.1
   a tRNA precursor with a 5' extension and a long 3' trailer <-> a tRNA precursor with a 5' extension and a short 3' extension + a nucleoside monophosphate  (intracellular)
   Genes: MetaCyc_GJDL_1758_MONOMER

324. MNXR61637_i, EC 3.1.11.6
   H2O + single-stranded DNA <-> a single-stranded oligodeoxyribonucleotide + a nucleoside monophosphate  (intracellular)
   Genes: MetaCyc_GJDL_1217_MONOMER or MetaCyc_GJDL_1218_MONOMER

325. 5'-ribonucleotide phosphohydrolase (MNXR36394_i), EC 3.1.3.31, 3.1.3.5
   H2O + a nucleoside monophosphate <-> ribonucleoside + phosphate  (intracellular)
   Genes: MetaCyc_GJDL_649_MONOMER
   KEGG R07297

326. MNXR24306_i, EC 3.1.26.12
   a polycistronic tRNA precursor <-> a polycistronic tRNA precursor + a tRNA precursor with a 5' extension and a long 3' trailer  (intracellular)

327. MNXR63932_i, EC 2.7.7.41
   H(+) + a 1,2-diacylglycerol-3-phosphate + CTP(3-) <-> diphosphate(3-) + a CDP-2,3,4-saturated-diacylglycerol  (intracellular)
   Genes: MetaCyc_GJDL_1772_MONOMER

328. MNXR14612_i, EC 2.7.7.48, 2.7.7.6
   diphosphate(3-) + RNA <-> RNA + ribonucleoside triphosphate  (intracellular)
   Genes: MetaCyc_GJDL_1709_MONOMER or MetaCyc_GJDL_100_MONOMER or MetaCyc_GJDL_125_MONOMER or MetaCyc_GJDL_126_MONOMER or MetaCyc_GJDL_1448_MONOMER

329. MNXR17217_i, EC 2.7.7.56, 2.7.7.8
   RNA + ribonucleoside diphosphate <-> RNA + phosphate  (intracellular)
   Genes: MetaCyc_GJDL_1758_MONOMER

330. MNXR55232_i
   2-Amino-4-hydroxy-6-hydroxymethyl-7,8-dihydropteridine diphosphate + 4-(β-D-ribofuranosyl)aminobenzene-5'-phosphate <-> 2 H(+) + diphosphate(3-) + 7,8-H2pterin-6-yl-methyl-4-(β-D-ribofuranosyl)aminobenzene 5'-phosphate  (intracellular)
   Genes: MetaCyc_GJDL_821_MONOMER

331. MNXR20176_i, EC 6.3.4.15
   a biotinylated [BCCP monomer] + diphosphate(3-) + AMP <-> a [biotin-carboxyl-carrier protein monomer] + ATP + biotin  (intracellular)
   Genes: MetaCyc_GJDL_1098_MONOMER

332. MNXR24844_i, EC 2.7.7.72
   ATP + a tRNA precursor + 2 CTP(3-) <-> 3 diphosphate(3-) + a tRNA containing a 3' CCA end  (intracellular)
   Genes: MetaCyc_GJDL_645_MONOMER

333. 2'-Deoxyribonucleoside diphosphate:oxidized-thioredoxin 2'-oxidoreductase (MNXR7457_i), EC 1.17.4.1
   thioredoxin + ribonucleoside diphosphate <-> thioredoxin disulfide + H2O + 2'-deoxyribonucleoside diphosphate  (intracellular)
   Genes: MetaCyc_GJDL_357_MONOMER or MetaCyc_GJDL_359_MONOMER or MetaCyc_GJDL_1111_MONOMER or MetaCyc_GJDL_1112_MONOMER
   KEGG R04294

334. MNXR61767_i, EC 3.4.19.3, 3.4.19.6
   H2O + a 5-oxoprolyl-peptide <-> a peptide + 5-oxo-L-prolinate  (intracellular)
   Genes: MetaCyc_GJDL_411_MONOMER

335. MNXR62357_i, EC 2.4.1.129
   H(+) + a peptidoglycan dimer (E. faeciums) + Undecaprenyl diphosphate <-> 2 N-acetylmuramoyl-L-alanyl-D-isoglutaminyl-N-(β-D-asparaginyl)-L-lysyl-D-alanyl-D-alanine-diphosphoundecaprenyl-N-acetylglucosamine  (intracellular)

336. MNXR63920_i, EC 2.4.1.129
   H(+) + a peptidoglycan dimer (meso-diaminopimelate containing) + Undecaprenyl diphosphate <-> 2 N-acetylmuramoyl-L-alanyl-D-glutamyl-meso-2,6-diaminopimelyl-D-alanyl-D-alanine-diphosphoundecaprenyl-N-acetylglucosamine  (intracellular)
   Genes: MetaCyc_GJDL_1475_MONOMER

337. MNXR62356_i, EC 3.4.16.-
   H(+) + a peptidoglycan tetramer with L,D cross-links (L-lys-D-Asn-L-Lys) + 4 D-alanine zwitterion + Undecaprenyl diphosphate <-> 2 a peptidoglycan dimer (tetrapeptide) + 3 H2O  (intracellular)

338. MNXR62348_i, EC 3.4.16.4
   a peptidoglycan dimer (meso-diaminopimelate containing) + 2 H2O <-> a peptidoglycan with D,D cross-links (meso-diaminopimelate containing) + 2 D-alanine zwitterion + Undecaprenyl diphosphate  (intracellular)
   Genes: MetaCyc_GJDL_263_MONOMER or MetaCyc_GJDL_264_MONOMER or MetaCyc_GJDL_1610_MONOMER

339. MNXR21182_i
   4 H2O + 2 a peptidoglycan dimer (mycobacteria) <-> H(+) + a peptidoglycan with D,D cross-links (mycobacteria) + 4 D-alanine zwitterion + ω, mono-trans,octa-cis-decaprenyl diphosphate  (intracellular)
   Genes: MetaCyc_GJDL_1841_MONOMER

340. MNXR21372_i, EC 2.4.1.-
   H(+) + ω, mono-trans,octa-cis-decaprenyl diphosphate + a peptidoglycan dimer (mycobacteria) <-> 2 N-acetylglucosamine--N-acetylmuramyl-(pentapeptide) pyrophosphoryl-decaprenol  (intracellular)
   Genes: MetaCyc_GJDL_1841_MONOMER

341. MNXR62270_i, EC 2.4.1.227
   H(+) + N-acetylglucosamine--N-acetylmuramyl-(pentapeptide) pyrophosphoryl-decaprenol + UDP <-> N-acetylmuramoyl-pentapeptide-diphospho-decaprenol + UDP-N-acetyl-alpha-D-glucosamine(2-)  (intracellular)
   Genes: MetaCyc_GJDL_1237_MONOMER

342. MNXR62269_i, EC 2.7.8.-
   UDP-N-acetylmuramoyl-L-alanyl-D-glutamyl-6-carboxy-L-lysyl-D-alanyl-D-alanine + trans,octacis-decaprenyl phosphate <-> N-acetylmuramoyl-pentapeptide-diphospho-decaprenol + UMP(2-)  (intracellular)
   Genes: MetaCyc_GJDL_1474_MONOMER

343. MNXR14429_i, EC 3.1.3.2, 3.6.1.29, 3.6.1.5
   H(+) + 2 H(+) + UMP(2-) + 2 phosphate <-> UTP (3-) + 2 H2O  (intracellular)

344. MNXR24364_i
   H2O + an oxidized flavodoxin + dUTP(3-) <-> UTP (3-) + a reduced flavodoxin  (intracellular)

345. MNXR24366_i
   H2O + dGTP(3-) + an oxidized flavodoxin <-> a reduced flavodoxin + GTP  (intracellular)

346. MNXR24365_i
   H2O + dATP + an oxidized flavodoxin <-> ATP + a reduced flavodoxin  (intracellular)

347. MNXR24363_i
   H2O + dCTP(3-) + an oxidized flavodoxin <-> a reduced flavodoxin + CTP(3-)  (intracellular)

348. MNXR9881_i, EC 3.6.1.5
   2 H2O + CTP(3-) <-> H(+) + 2 H(+) + CMP + 2 phosphate  (intracellular)

349. MNXR37391_i, EC 2.7.8.13
   ditrans,octacis-undecaprenyl phosphate + UDP-N-acetylmuramoyl-L-alanyl-γ-D-glutamyl-L-lysyl-D-alanine <-> N-acetylmuramoyl-L-alanyl-γ-D-glutamyl-L-lysyl- D-alanyl-diphosphoundecaprenol + UMP(2-)  (intracellular)
   Genes: MetaCyc_GJDL_1474_MONOMER

350. MNXR62354_i, EC 2.4.1.227
   H(+) + N-acetylmuramoyl-L-alanyl-D-glutamyl-L-lysyl-D-alanine-diphosphoundecaprenyl-N-acetylglucosamine + UDP <-> N-acetylmuramoyl-L-alanyl-γ-D-glutamyl-L-lysyl- D-alanyl-diphosphoundecaprenol + UDP-N-acetyl-alpha-D-glucosamine(2-)  (intracellular)
   Genes: MetaCyc_GJDL_1237_MONOMER

351. MNXR62417_i, EC 2.4.1.212
   UDP + N-acetyl-α-D-glucosaminide- <-> UDP-N-acetyl-alpha-D-glucosamine(2-) + β-D-glucuronosyl-  (intracellular)
   Genes: MetaCyc_GJDL_1935_MONOMER

352. MNXR61556_i, EC 2.4.1.212
   UDP + β-D-glucuronosyl- <-> UDP-alpha-D-glucuronate(3-) + N-acetyl-α-D-glucosaminide-  (intracellular)
   Genes: MetaCyc_GJDL_1935_MONOMER

353. MNXR36198_i, EC 2.7.8.13
   UDP-N-acetylmuramoyl-L-alanyl-gamma-D-glutamyl-L-lysyl-D-alanyl-D-alanine(3-) + ditrans,octacis-undecaprenyl phosphate <-> undecaprenyldiphosphonato-N-acetylmuramoyl-L-alanyl-D-gamma-glutamyl-L-lysyl-D-alanyl-D-alanine + UMP(2-)  (intracellular)
   Genes: MetaCyc_GJDL_1474_MONOMER

354. RXN-14025
   UMP(2-) + H2O <-> uridine + phosphate  (intracellular)
   Genes: MetaCyc_GJDL_649_MONOMER

355. MNXR21181_i
   4 H2O + 2 a peptidoglycan dimer (mycobacteria) <-> H(+) + a peptidoglycan with L,D cross-links (mycobacteria) + 4 D-alanine zwitterion + ω, mono-trans,octa-cis-decaprenyl diphosphate  (intracellular)

356. UDP-N-acetylmuramoyl-L-alanyl-D-glutamyl-6-carboxy-L-lysyl-D-alanyl-D-alanine carboxypeptidase (MNXR60968_i), EC 3.4.17.8
   D-alanine zwitterion + UDP-N-acetylmuramoyl-L-alanyl-D-glutamyl-meso-2,6-diaminoheptanedioate-D-alanine(4-) <-> UDP-N-acetylmuramoyl-L-alanyl-D-glutamyl-6-carboxy-L-lysyl-D-alanyl-D-alanine + H2O  (intracellular)
   Genes: MetaCyc_GJDL_263_MONOMER or MetaCyc_GJDL_264_MONOMER or MetaCyc_GJDL_1610_MONOMER
   KEGG R08850

357. MNXR35070_i, EC 3.4.17.14
   D-alanine zwitterion + UDP-N-acetylmuramoyl-L-alanyl-γ-D-glutamyl-L-lysyl-D-alanine <-> UDP-N-acetylmuramoyl-L-alanyl-gamma-D-glutamyl-L-lysyl-D-alanyl-D-alanine(3-) + H2O  (intracellular)
   Genes: MetaCyc_GJDL_263_MONOMER or MetaCyc_GJDL_264_MONOMER or MetaCyc_GJDL_1610_MONOMER

358. MNXR26369_i, EC 6.3.2.10
   H(+) + UDP-N-acetylmuramoyl-L-alanyl-gamma-D-glutamyl-L-lysyl-D-alanyl-D-alanine(3-) + ADP + phosphate <-> ATP + D-alanyl-D-alanine + UDP-N-acetylmuramoyl-L-alanyl-D-gamma-glutamyl-L-lysine(3-)  (intracellular)
   Genes: MetaCyc_GJDL_1145_MONOMER

359. MNXR62358_i, EC 3.4.16.4
   H(+) + a peptidoglycan with D,D cross-link (E. faecium) + 4 D-alanine zwitterion + Undecaprenyl diphosphate <-> 2 a peptidoglycan dimer (E. faeciums) + 3 H2O  (intracellular)
   Genes: MetaCyc_GJDL_263_MONOMER or MetaCyc_GJDL_264_MONOMER or MetaCyc_GJDL_1610_MONOMER

360. MNXR62278_i, EC 3.4.16.4
   H(+) + a peptidoglycan with D,D cross-link (S. aureus) + 4 D-alanine zwitterion + Undecaprenyl diphosphate <-> 2 a peptidoglycan dimer (S. aureus) + 3 H2O  (intracellular)
   Genes: MetaCyc_GJDL_263_MONOMER or MetaCyc_GJDL_264_MONOMER or MetaCyc_GJDL_1610_MONOMER

361. MNXR19851_i, EC 3.4.16.4
   D-alanine zwitterion + a N-acetylglucosamine--N-acetylmuramyl-(tetrapeptide) pyrophosphoryl-undecaprenol <-> a lipid II + H2O  (intracellular)
   Genes: MetaCyc_GJDL_263_MONOMER or MetaCyc_GJDL_264_MONOMER or MetaCyc_GJDL_1610_MONOMER

362. MNXR61854_i, EC 4.1.3.3
   pyruvate + N-acetyl-alpha-D-mannosamine <-> N-acetylneuraminate  (intracellular)
   Genes: MetaCyc_GJDL_235_MONOMER

363. MNXR49244_i, EC 1.1.5.-
   pyruvate + an electron-transfer-related quinol <-> an electron-transfer-related quinone + (R)-lactate  (intracellular)

364. MNXR444_i, EC 4.2.1.3
   H2O + cis-aconitate(3-) <-> D-threo-isocitrate(3-)  (intracellular)

365. MNXR61623_i, EC 2.8.3.9
   acetoacetate + butanoyl-CoA <-> butyrate + acetoacetyl-CoA  (intracellular)
   Genes: MetaCyc_GJDL_160_MONOMER

366. MNXR10776_i, EC 3.1.1.13, 3.1.1.2, 3.1.1.3
   H(+) + butyrate + 1,2-dibutyrin <-> tributyrin + H2O  (intracellular)

367. MNXR62024_i, EC 1.3.8.-
   H(+) + isobutyryl-CoA + FAD <-> H(+) + FADH2 + methylacrylyl-CoA  (intracellular)

368. MNXR62029_i, EC 4.2.1.17
   H2O + methylacrylyl-CoA <-> 3-hydroxy-2-methylpropanoyl-CoA(4-)  (intracellular)
   Genes: MetaCyc_GJDL_1604_MONOMER

369. 3-Hydroxy-2-methylpropanoyl-CoA hydrolase (MNXR5724_i), EC 3.1.2.4
   H(+) + CoA + 3-hydroxy-2-isobutyrate <-> 3-hydroxy-2-methylpropanoyl-CoA(4-) + H2O  (intracellular)
   Genes: MetaCyc_GJDL_1604_MONOMER
   KEGG R03352

370. 6-Phospho-beta-D-galactoside 6-phosphogalactohydrolase (MNXR56526_i), EC 3.2.1.85
   6-phospho-beta-D-galactoside + H2O <-> D-galactose 6-phosphate + a primary alcohol  (intracellular)
   Genes: MetaCyc_GJDL_1735_MONOMER
   KEGG R03255